Pantothenate and CoA biosynthesis in Lactobacillus sp. UMNPBX5
Subsystem of Lactobacillus sp. UMNPBX5 (Tjmoutinho/Lactobacillus), a genome-scale metabolic model of Lactobacillus sp. UMNPBX5. It holds 11 reactions and 6 genes.
The model file names no subsystems; reactions are grouped by the subsystem or pathway that their identifiers have in BiGG, VMH, KEGG or MetaCyc, so a group may be only a fragment of its pathway.

- ATP + PAN <=> ADP + H+ + 4-phosphopantothenate in the cytosol. ATP:pantothenate 4'-phosphotransferase (EC 2.7.1.33), encoded by 2042042_._3_._peg_._757 or 2042042_._3_._peg_._757.
- CTP + L-Cysteine + 4-phosphopantothenate => PPi + CMP + 2 H+ + (R)-4'-Phosphopantothenoyl-L-cysteine in the cytosol. (R)-4'-Phosphopantothenate:L-cysteine ligase (EC 6.3.2.5), encoded by 2042042_._3_._peg_._41.
- ATP + N-Pantothenoylcysteine <=> ADP + H+ + (R)-4'-Phosphopantothenoyl-L-cysteine in the cytosol. ATP:pantothenate 4'-phosphotransferase (EC 2.7.1.33), encoded by 2042042_._3_._peg_._757.
- H+ + (R)-4'-Phosphopantothenoyl-L-cysteine => CO2 + Phosphopantetheine in the cytosol. N-[(R)-4'-Phosphopantothenoyl]-L-cysteine carboxy-lyase (EC 4.1.1.36), encoded by 2042042_._3_._peg_._41 and 2042042_._3_._peg_._41.
- ATP + Phosphopantetheine <=> PPi + Dephospho-CoA in the cytosol. ATP:pantetheine-4'-phosphate adenylyltransferase (EC 2.7.7.3), encoded by 2042042_._3_._peg_._1146.
- ATP + Dephospho-CoA => ADP + CoA + H+ in the cytosol. ATP:dephospho-CoA 3'-phosphotransferase (EC 2.7.1.24), encoded by 2042042_._3_._peg_._1522.
- ATP + Pantetheine <=> ADP + H+ + Phosphopantetheine in the cytosol. ATP:pantothenate 4'-phosphotransferase (EC 2.7.1.33, 2.7.1.34), encoded by 2042042_._3_._peg_._757.
- 2 H+ + Phosphopantetheine + apo-ACP => H2O + ACP in the cytosol. [Acyl-carrier-protein] 4'-pantetheine-phosphohydrolase (EC 3.1.4.14), no gene assigned.
- ATP + L-Cysteine + 4-phosphopantothenate => PPi + AMP + 2 H+ + (R)-4'-Phosphopantothenoyl-L-cysteine in the cytosol. (R)-4'-Phosphopantothenate:L-cysteine ligase (EC 6.3.2.5, 6.3.2.51), encoded by 2042042_._3_._peg_._41.
- NADP + Pantoate <=> NADPH + H+ + 2-Dehydropantoate in the cytosol. (R)-Pantoate:NADP+ 2-oxidoreductase (EC 1.1.1.169), encoded by 2042042_._3_._peg_._586 or 2042042_._3_._peg_._586.
- H2O + 3-Methyl-2-oxobutanoate + 5-10-Methylenetetrahydrofolate <=> Tetrahydrofolate + 2-Dehydropantoate in the cytosol. 5,10-Methylenetetrahydrofolate:3-methyl-2-oxobutanoate hydroxymethyltransferase (EC 2.1.2.11), encoded by 2042042_._3_._peg_._268.